Path2Models BMID000000142521: Atrazine degradation
Organism: Corynebacterium glutamicum (strain ATCC 13032 / DSM 20300 / JCM 1318 / LMG 3730 / NCIMB 10025)
2 reactions and 12 genes.
The model assigns no subsystems; reactions are grouped by the KEGG pathway of their KEGG reaction, so a group may be only a fragment of its pathway. Arrows are two-way because the pipeline did not curate directions.

- 2 H(+) + urea + H2O ⇌ CO(2) + 2 NH4(+) in the intracellular. Urea amidohydrolase (EC 3.5.1.5), encoded by cg0113 or cg0114 or cg0115 or MetaCyc_GJDM_92_MONOMER or MetaCyc_GJDM_93_MONOMER or MetaCyc_GJDM_94_MONOMER or MetaCyc_GJDM_95_MONOMER or MetaCyc_GJDM_96_MONOMER or MetaCyc_GJDM_97_MONOMER or MetaCyc_GJDM_98_MONOMER.
- 3 H(+) + urea-1-carboxylate + H2O ⇌ 2 CO(2) + 2 NH4(+) in the intracellular. urea-1-carboxylate amidohydrolase (EC 3.5.1.54), encoded by MetaCyc_GJDM_992_MONOMER or MetaCyc_GJDM_993_MONOMER.

Genes: cg0113, cg0114, cg0115, MetaCyc_GJDM_92_MONOMER, MetaCyc_GJDM_93_MONOMER, MetaCyc_GJDM_94_MONOMER, MetaCyc_GJDM_95_MONOMER, MetaCyc_GJDM_96_MONOMER, MetaCyc_GJDM_97_MONOMER, MetaCyc_GJDM_98_MONOMER, MetaCyc_GJDM_992_MONOMER, MetaCyc_GJDM_993_MONOMER